One subsystem of EMBL GEMs Sphingomonas paucimobilis NBRC 13935, a genome-scale metabolic model of Sphingomonas paucimobilis NBRC 13935: 13 reactions and 18 genes.
The model file names no subsystems; reactions are grouped by the subsystem or pathway that their identifiers have in BiGG, VMH, KEGG or MetaCyc, so a group may be only a fragment of its pathway.

1. Aspartate kinase, EC 2.7.2.4
   L-Aspartate + ATP <=> 4-Phospho-L-aspartate + ADP  (cytosol)
   Genes: I6G65_RS10725

2. Aspartate-semialdehyde dehydrogenase, EC 1.2.1.11
   L-Aspartate 4-semialdehyde + NADP+ + Phosphate <=> 4-Phospho-L-aspartate + H+ + NADPH  (cytosol)
   Genes: I6G65_RS02795

3. L-allo-threonine dehydrogenase, EC 1.1.1.381
   L-Allo-threonine + NADP+ <=> L-2-Amino-3-oxobutanoate + H+ + NADPH  (cytosol)
   Genes: I6G65_RS17400 or I6G65_RS09600

4. Homoserine dehydrogenase (NADPH), EC 1.1.1.3
   L-Homoserine + NADP+ <=> L-Aspartate 4-semialdehyde + H+ + NADPH  (cytosol)
   Genes: I6G65_RS07295

5. Dihydrodipicolinate synthase
   L-Aspartate 4-semialdehyde + Pyruvate => 2,3-Dihydrodipicolinate + H+ + 2 H2O  (cytosol)
   Genes: dapA or I6G65_RS18415

6. Dihydrodipicolinate reductase (NADPH), EC 1.3.1.26
   2,3-Dihydrodipicolinate + H+ + NADPH => NADP+ + 2,3,4,5-Tetrahydrodipicolinate  (cytosol)
   Genes: dapB

7. Tetrahydrodipicolinate succinylase, EC 2.3.1.117
   H2O + Succinyl-CoA + 2,3,4,5-Tetrahydrodipicolinate => CoA + N-Succinyl-2-L-amino-6-oxoheptanedioate  (cytosol)
   Genes: dapD

8. Succinyldiaminopimelate transaminase, EC 2.6.1.17
   2-Oxoglutarate + N-Succinyl-LL-2,6-diaminoheptanedioate <=> L-Glutamate + N-Succinyl-2-L-amino-6-oxoheptanedioate  (cytosol)
   Genes: I6G65_RS13535

9. Homoserine kinase, EC 2.7.1.39
   ATP + L-Homoserine => ADP + H+ + O-Phospho-L-homoserine  (cytosol)
   Genes: thrB

10. Threonine synthase, EC 4.2.3.1
   H2O + O-Phospho-L-homoserine => Phosphate + L-Threonine  (cytosol)
   Genes: I6G65_RS07600 or thrC

11. Succinyl-diaminopimelate desuccinylase, EC 3.5.1.18
   H2O + N-Succinyl-LL-2,6-diaminoheptanedioate => LL-2,6-Diaminoheptanedioate + Succinate  (cytosol)
   Genes: I6G65_RS09460 or WP_037568251.1

12. Diaminopimelate epimerase, EC 5.1.1.7
   LL-2,6-Diaminoheptanedioate <=> Meso-2,6-Diaminoheptanedioate  (cytosol)
   Genes: dapF

13. Diaminopimelate decarboxylase, EC 4.1.1.20
   Meso-2,6-Diaminoheptanedioate + H+ => CO2 + L-Lysine  (cytosol)
   Genes: I6G65_RS03950 or lysA

Subsystem: Threonine and Lysine Metabolism